Model Exported from COBRA Toolbox (qLSLab/integrate): Valine, leucine, and isoleucine metabolism
Organism: Homo sapiens
22 reactions and 26 genes.
The model file names no subsystems; reactions are grouped by the subsystem or pathway that their identifiers have in BiGG, VMH, KEGG or MetaCyc, so a group may be only a fragment of its pathway.

- AKGc + isoleucinec → glutamatec + 3mopc in the cytoplasm. cBCAT1 (EC 2.6.1.42), encoded by BCAT1. Closed in the default model.
- AKGm + isoleucinem → glutamatem + 3mopm in the mitochondrion. mBCAT1 (EC 2.6.1.42), encoded by BCAT2. Closed in the default model.
- AKGc + leucinec → glutamatec + 4mopc in the cytoplasm. cBCAT2 (EC 2.6.1.42, 2.6.1.6, 2.6.1.67), encoded by BCAT1.
- AKGm + leucinem → glutamatem + 4mopm in the mitochondrion. mBCAT2 (EC 2.6.1.42, 2.6.1.6, 2.6.1.67), encoded by BCAT2.
- CoAm + NADm + 4mopm → NADHm + CO2m + ivCoAm in the mitochondrion. BCKD1 (EC 1.2.1, 1.2.1.25), encoded by BCKDHB and DLD and DBT and BCKDHA.
- FADm + ivCoAm → FADH2m + mcrtCoAm in the mitochondrion. IVD (EC 1.3.8.4, 1.3.8.7, 1.3.99.10), encoded by IVD.
- ATPm + HCO3m + mcrtCoAm → ADPm + Hm + Pim + 3mgCoAm in the mitochondrion. MCC (EC 6.4.1.4), encoded by MCCC1 and MCCC2.
- H2Om + 3mgCoAm → HMGCoAm in the mitochondrion. MGCoAH (EC 4.2.1.18), encoded by AUH.
- AKGc + valinec → glutamatec + 3mobc in the cytoplasm. cBCAT3 (EC 2.6.1.42, 2.6.1.6), encoded by BCAT1.
- AKGm + valinem → glutamatem + 3mobm in the mitochondrion. mBCAT3 (EC 2.6.1.42, 2.6.1.6), encoded by BCAT2.
- CoAm + NADm + 3mobm → NADHm + CO2m + isobCoAm in the mitochondrion. BCKD2 (EC 1.2.1.25), encoded by BCKDHB and DLD and DBT and BCKDHA.
- FADm + isobCoAm → FADH2m + mcrCoAm in the mitochondrion. ACOAD (EC 1.3.8, 1.3.99.3), encoded by ACADM or ACAD8.
- H2Om + mcrCoAm → 3hoxisobCoAm in the mitochondrion. ECoAH (EC 4.2.1.17), encoded by ECHS1 or (HADHA and HADHB).
- H2Om + 3hoxisobCoAm → CoAm + Hm + 3hoxisobm in the mitochondrion. HIBCH (EC 3.1.2.4), no gene assigned.
- NADm + 3hoxisobm → NADHm + Hm + 2m3opropm in the mitochondrion. HIBD (EC 1.1.1.31), encoded by HIBADH.
- NADm + H2Om + 2m3opropm → NADHm + 2 Hm + mmalm in the mitochondrion. HIBADH (EC 1.2.1.3), encoded by ALDH3A2 or ALDH2 or ALDH1B1 or ALDH9A1 or ALDH7A1.
- CoAm + NADm + 2m3opropm → NADHm + CO2m + propCoAm in the mitochondrion. MMAL1 (EC 1.2.1.27), encoded by ALDH6A1.
- CoAm + NADm + 2m3opropm → NADHm + Hm + RmmalCoAm in the mitochondrion. MMAL2 (EC 1.2.1.18), no gene assigned.
- RmmalCoAm → succinylCoAm in the mitochondrion. MCM2 (EC 5.4.99.2), encoded by MMUT.
- succinylCoAm + acetoacetatem → succinatem + acetoAcCoAm in the mitochondrion. OXCT (EC 2.8.3.5), encoded by OXCT1 or OXCT2.
- mmalCoAm → RmmalCoAm in the mitochondrion. MCM1 (EC 5.1.99.1), encoded by MCEE.
- threoninec → NH3c + 2oxobutyratec in the cytoplasm. THRD (EC 4.3.1.19), no gene assigned.